One subsystem of iNRG857_1313 (pascalaldo/bigg_models_data), a genome-scale metabolic model of an organism or community that the file does not name: 132 reactions and 49 genes.
The model file names no subsystems; reactions are grouped by the subsystem or pathway that their identifiers have in BiGG, VMH, KEGG or MetaCyc, so a group may be only a fragment of its pathway.

reaction | equation | compartment | EC | gene rule | PMID
3-oxoacyl-[acyl-carrier-protein] reductase (n-C4:0) | Acetoacetyl-ACP + H+ + NADPH <=> (3R)-3-Hydroxyacyl-[acyl-carrier protein] + NADP+ | cytosol | 1.1.1.100 | NRG857_05270 | -
3-hydroxyacyl-[acyl-carrier-protein] dehydratase (n-C4:0) | (3R)-3-Hydroxyacyl-[acyl-carrier protein] => But-2-enoyl-[acyl-carrier protein] + H2O | cytosol | 4.2.1.58 | NRG857_04335 or NRG857_00920 | -
enoyl-[acyl-carrier-protein] reductase (NADH) (n-C4:0) | But-2-enoyl-[acyl-carrier protein] + H+ + NADH => Butyryl-ACP (n-C4:0ACP) + NAD+ | cytosol | 2.3.1.- | NRG857_06625 | -
3-oxoacyl-[acyl-carrier-protein] synthase (n-C6:0) | Butyryl-ACP (n-C4:0ACP) + H+ + Malonyl-[acyl-carrier protein] => 3-Oxohexanoyl-[acyl-carrier protein] + acyl carrier protein + CO2 | cytosol | 2.3.1.86 | NRG857_05280 or NRG857_11765 | -
3-oxoacyl-[acyl-carrier-protein] reductase (n-C6:0) | 3-Oxohexanoyl-[acyl-carrier protein] + H+ + NADPH <=> (R)-3-Hydroxyhexanoyl-[acyl-carrier protein] + NADP+ | cytosol | 1.1.1.100, 2.3.1.-, 2.3.1.85 | NRG857_05270 | -
3-hydroxyacyl-[acyl-carrier-protein] dehydratase (n-C6:0) | (R)-3-Hydroxyhexanoyl-[acyl-carrier protein] => H2O + trans-Hex-2-enoyl-[acyl-carrier protein] | cytosol | 2.3.1.-, 2.3.1.85, 2.3.1.86 | NRG857_04335 or NRG857_00920 | -
enoyl-[acyl-carrier-protein] reductase (NADH) (n-C6:0) | H+ + NADH + trans-Hex-2-enoyl-[acyl-carrier protein] => Hexanoyl-ACP (n-C6:0ACP) + NAD+ | cytosol | 2.3.1.- | NRG857_06625 | -
3-oxoacyl-[acyl-carrier-protein] synthase (n-C8:0) | H+ + Hexanoyl-ACP (n-C6:0ACP) + Malonyl-[acyl-carrier protein] => 3-Oxooctanoyl-[acyl-carrier protein] + acyl carrier protein + CO2 | cytosol | 2.3.1.86 | NRG857_11765 or NRG857_05280 | -
3-oxoacyl-[acyl-carrier-protein] reductase (n-C8:0) | 3-Oxooctanoyl-[acyl-carrier protein] + H+ + NADPH <=> (R)-3-Hydroxyoctanoyl-[acyl-carrier protein] + NADP+ | cytosol | 1.1.1.100, 2.3.1.-, 2.3.1.85 | NRG857_05270 | -
3-hydroxyacyl-[acyl-carrier-protein] dehydratase (n-C8:0) | (R)-3-Hydroxyoctanoyl-[acyl-carrier protein] => H2O + trans-Oct-2-enoyl-[acyl-carrier protein] | cytosol | 2.3.1.-, 2.3.1.85, 2.3.1.86 | NRG857_04335 or NRG857_00920 | -
enoyl-[acyl-carrier-protein] reductase (NADH) (n-C8:0) | H+ + NADH + trans-Oct-2-enoyl-[acyl-carrier protein] => NAD+ + Octanoyl-ACP (n-C8:0ACP) | cytosol | 2.3.1.- | NRG857_06625 | -
3-oxoacyl-[acyl-carrier-protein] synthase (n-C10:0) | H+ + Malonyl-[acyl-carrier protein] + Octanoyl-ACP (n-C8:0ACP) => 3-Oxodecanoyl-[acyl-carrier protein] + acyl carrier protein + CO2 | cytosol | 2.3.1.86 | NRG857_11765 or NRG857_05280 | -
3-oxoacyl-[acyl-carrier-protein] reductase (n-C10:0) | 3-Oxodecanoyl-[acyl-carrier protein] + H+ + NADPH <=> (R)-3-Hydroxydecanoyl-[acyl-carrier protein] + NADP+ | cytosol | 1.1.1.100, 2.3.1.-, 2.3.1.85 | NRG857_05270 | -
3-hydroxyacyl-[acyl-carrier-protein] dehydratase (n-C10:0) | (R)-3-Hydroxydecanoyl-[acyl-carrier protein] => H2O + trans-Dec-2-enoyl-[acyl-carrier protein] | cytosol | 2.3.1.-, 2.3.1.85, 2.3.1.86 | NRG857_04335 or NRG857_00920 | -
enoyl-[acyl-carrier-protein] reductase (NADH) (n-C10:0) | H+ + NADH + trans-Dec-2-enoyl-[acyl-carrier protein] => Decanoyl-ACP (n-C10:0ACP) + NAD+ | cytosol | 2.3.1.- | NRG857_06625 | -
3-oxoacyl-[acyl-carrier-protein] synthase (n-C12:0) | Decanoyl-ACP (n-C10:0ACP) + H+ + Malonyl-[acyl-carrier protein] => 3-Oxododecanoyl-[acyl-carrier protein] + acyl carrier protein + CO2 | cytosol | 2.3.1.86 | NRG857_05280 or NRG857_11765 | -
3-oxoacyl-[acyl-carrier-protein] reductase (n-C12:0) | 3-Oxododecanoyl-[acyl-carrier protein] + H+ + NADPH <=> (R)-3-Hydroxydodecanoyl-[acyl-carrier protein] + NADP+ | cytosol | 1.1.1.100, 2.3.1.-, 2.3.1.85 | NRG857_05270 | -
3-hydroxyacyl-[acyl-carrier-protein] dehydratase (n-C12:0) | (R)-3-Hydroxydodecanoyl-[acyl-carrier protein] => H2O + trans-Dodec-2-enoyl-[acyl-carrier protein] | cytosol | 2.3.1.-, 2.3.1.85, 2.3.1.86 | NRG857_00920 or NRG857_04335 | -
enoyl-[acyl-carrier-protein] reductase (NADH) (n-C12:0) | H+ + NADH + trans-Dodec-2-enoyl-[acyl-carrier protein] => Dodecanoyl-ACP (n-C12:0ACP) + NAD+ | cytosol | 2.3.1.- | NRG857_06625 | -
3-oxoacyl-[acyl-carrier-protein] synthase (n-C14:0) | Dodecanoyl-ACP (n-C12:0ACP) + H+ + Malonyl-[acyl-carrier protein] => 3-Oxotetradecanoyl-[acyl-carrier protein] + acyl carrier protein + CO2 | cytosol | 2.3.1.86 | NRG857_11765 or NRG857_05280 | -
3-oxoacyl-[acyl-carrier-protein] reductase (n-C14:0) | 3-Oxotetradecanoyl-[acyl-carrier protein] + H+ + NADPH <=> (R)-3-Hydroxytetradecanoyl-[acyl-carrier protein] + NADP+ | cytosol | 1.1.1.100, 2.3.1.-, 2.3.1.85 | NRG857_05270 | -
3-hydroxyacyl-[acyl-carrier-protein] dehydratase (n-C14:0) | (R)-3-Hydroxytetradecanoyl-[acyl-carrier protein] => H2O + trans-Tetradec-2-enoyl-[acyl-carrier protein] | cytosol | 2.3.1.-, 2.3.1.85, 2.3.1.86 | NRG857_04335 or NRG857_00920 | -
enoyl-[acyl-carrier-protein] reductase (NADH) (n-C14:0) | H+ + NADH + trans-Tetradec-2-enoyl-[acyl-carrier protein] => Myristoyl-ACP (n-C14:0ACP) + NAD+ | cytosol | 2.3.1.- | NRG857_06625 | -
3-oxoacyl-[acyl-carrier-protein] synthase (n-C16:0) | H+ + Malonyl-[acyl-carrier protein] + Myristoyl-ACP (n-C14:0ACP) => 3-Oxohexadecanoyl-[acyl-carrier protein] + acyl carrier protein + CO2 | cytosol | 2.3.1.86 | NRG857_11765 or NRG857_05280 | -
3-oxoacyl-[acyl-carrier-protein] reductase (n-C16:0) | 3-Oxohexadecanoyl-[acyl-carrier protein] + H+ + NADPH <=> R-3-hydroxypalmitoyl-[acyl-carrier protein] + NADP+ | cytosol | 1.1.1.100, 2.3.1.-, 2.3.1.85 | NRG857_05270 | -
3-hydroxyacyl-[acyl-carrier-protein] dehydratase (n-C16:0) | R-3-hydroxypalmitoyl-[acyl-carrier protein] => H2O + trans-Hexadec-2-enoyl-[acyl-carrier protein] | cytosol | 2.3.1.-, 2.3.1.85, 2.3.1.86 | NRG857_04335 or NRG857_00920 | -
enoyl-[acyl-carrier-protein] reductase (NADH) (n-C16:0) | H+ + NADH + trans-Hexadec-2-enoyl-[acyl-carrier protein] => NAD+ + Palmitoyl-ACP (n-C16:0ACP) | cytosol | 1.3.1.9 | NRG857_06625 | -
3-oxoacyl-[acyl-carrier-protein] synthase (n-C18:0) | H+ + Malonyl-[acyl-carrier protein] + Palmitoyl-ACP (n-C16:0ACP) => 3-Oxooctadecanoyl-[acyl-carrier protein] + acyl carrier protein + CO2 | cytosol | 2.3.1.41 | NRG857_05280 or NRG857_11765 | -
3-oxoacyl-[acyl-carrier-protein] reductase (n-C18:0) | 3-Oxooctadecanoyl-[acyl-carrier protein] + H+ + NADPH <=> (R)-3-Hydroxyoctadecanoyl-[acyl-carrier protein] + NADP+ | cytosol | 1.1.1.100 | NRG857_05270 | -
3-hydroxyacyl-[acyl-carrier-protein] dehydratase (n-C18:0) | (R)-3-Hydroxyoctadecanoyl-[acyl-carrier protein] => H2O + trans-octadec-2-enoyl-[acyl-carrier protein] | cytosol | 2.3.1.-, 4.2.1.-, 4.2.1.61 | NRG857_04335 or NRG857_00920 | -
enoyl-[acyl-carrier-protein] reductase (NADH) (n-C18:0) | H+ + NADH + trans-octadec-2-enoyl-[acyl-carrier protein] => NAD+ + Octadecanoyl-ACP (n-C18:0ACP) | cytosol | 1.3.1.9 | NRG857_06625 | -
enoyl-[acyl-carrier-protein] reductase (NADPH) (n-C18:0) | H+ + NADPH + trans-octadec-2-enoyl-[acyl-carrier protein] => NADP+ + Octadecanoyl-ACP (n-C18:0ACP) | cytosol | 1.3.1.10 | NRG857_06625 | -
acyl-[acyl-carrier-protein] synthetase (n-C14:0) | acyl carrier protein + ATP + tetradecanoate (n-C14:0) => AMP + Myristoyl-ACP (n-C14:0ACP) + Diphosphate | cytosol | 6.2.1.20 | NRG857_14010 and NRG857_05275 | -
fatty-acyl-ACP hydrolase | H2O + Myristoyl-ACP (n-C14:0ACP) => acyl carrier protein + H+ + tetradecanoate (n-C14:0) | cytosol | 3.1.2.14 | NRG857_01895 | -
acyl-[acyl-carrier-protein] synthetase  (n-C14:1) | acyl carrier protein + ATP + tetradecenoate (n-C14:1) => AMP + Diphosphate + cis-tetradec-7-enoyl-[acyl-carrier protein] (n-C14:1) | cytosol | 6.2.1.20 | NRG857_14010 and NRG857_05275 | -
3-oxoacyl-[acyl-carrier-protein] synthase (n-C16:1) | H+ + Malonyl-[acyl-carrier protein] + cis-tetradec-7-enoyl-[acyl-carrier protein] (n-C14:1) => 3-oxo-cis-palm-9-eoyl-[acyl-carrier protein] + acyl carrier protein + CO2 | cytosol | 2.3.1.41 | NRG857_11765 | -
3-oxoacyl-[acyl-carrier-protein] reductase (n-C16:1) | 3-oxo-cis-palm-9-eoyl-[acyl-carrier protein] + H+ + NADPH => (R)-3-hydroxy-cis-palm-9-eoyl-[acyl-carrier protein] + NADP+ | cytosol | 1.1.1.100 | NRG857_05270 | -
3-hydroxyacyl-[acyl-carrier-protein] dehydratase (n-C16:1) | (R)-3-hydroxy-cis-palm-9-eoyl-[acyl-carrier protein] => H2O + trans-3-cis-9-palmitoleoyl-[acyl-carrier protein] | cytosol | 4.2.1.61 | NRG857_00920 or NRG857_04335 | -
enoyl-[acyl-carrier-protein] reductase (NADH) (n-C16:1) | H+ + NADH + trans-3-cis-9-palmitoleoyl-[acyl-carrier protein] => cis-hexadec-9-enoyl-[acyl-carrier protein] (n-C16:1) + NAD+ | cytosol | 1.3.1.9 | NRG857_06625 | -
3-oxoacyl-[acyl-carrier-protein] synthase (n-C18:1) | H+ + cis-hexadec-9-enoyl-[acyl-carrier protein] (n-C16:1) + Malonyl-[acyl-carrier protein] => 3-oxo-cis-vacc-11-enoyl-[acyl-carrier protein] + acyl carrier protein + CO2 | cytosol | 2.3.1.179 | NRG857_05280 | -
3-oxoacyl-[acyl-carrier-protein] reductase (n-C18:1) | 3-oxo-cis-vacc-11-enoyl-[acyl-carrier protein] + H+ + NADPH => (R)-3-hydroxy-cis-vacc-11-enoyl-[acyl-carrier protein] + NADP+ | cytosol | 1.1.1.100 | NRG857_05270 | -
3-hydroxyacyl-[acyl-carrier-protein] dehydratase (n-C18:1) | (R)-3-hydroxy-cis-vacc-11-enoyl-[acyl-carrier protein] => H2O + trans-3-cis-11-vacceoyl-[acyl-carrier protein] | cytosol | 4.2.1.61 | NRG857_04335 or NRG857_00920 | -
enoyl-[acyl-carrier-protein] reductase (NADH) (n-C18:1) | H+ + NADH + trans-3-cis-11-vacceoyl-[acyl-carrier protein] => NAD+ + cis-octadec-11-enoyl-[acyl-carrier protein] (n-C18:1) | cytosol | 1.3.1.9 | NRG857_06625 | -
enoyl-[acyl-carrier-protein] reductase (NADPH) (n-C18:1) | H+ + NADPH + trans-3-cis-11-vacceoyl-[acyl-carrier protein] => NADP+ + cis-octadec-11-enoyl-[acyl-carrier protein] (n-C18:1) | cytosol | 1.3.1.10 | NRG857_06625 | -
acyl-[acyl-carrier-protein] synthetase  (n-C16:0) | acyl carrier protein + ATP + Hexadecanoate (n-C16:0) => AMP + Palmitoyl-ACP (n-C16:0ACP) + Diphosphate | cytosol | 6.2.1.20 | NRG857_14010 and NRG857_05275 | -
fatty-acyl-ACP hydrolase | H2O + Palmitoyl-ACP (n-C16:0ACP) => acyl carrier protein + H+ + Hexadecanoate (n-C16:0) | cytosol | 3.1.2.14 | NRG857_01895 | -
acyl-[acyl-carrier-protein] synthetase  (n-C16:1) | acyl carrier protein + ATP + Hexadecenoate (n-C16:1) => AMP + cis-hexadec-9-enoyl-[acyl-carrier protein] (n-C16:1) + Diphosphate | cytosol | - | NRG857_14010 and NRG857_05275 | -
fatty-acyl-ACP hydrolase | H2O + cis-hexadec-9-enoyl-[acyl-carrier protein] (n-C16:1) => acyl carrier protein + H+ + Hexadecenoate (n-C16:1) | cytosol | 3.1.2.14 | NRG857_01895 | -
acyl-[acyl-carrier-protein] synthetase  (n-C18:1) | acyl carrier protein + ATP + octadecenoate (n-C18:1) => AMP + cis-octadec-11-enoyl-[acyl-carrier protein] (n-C18:1) + Diphosphate | cytosol | - | NRG857_14010 and NRG857_05275 | -
acyl-[acyl-carrier-protein] synthetase  (n-C18:0) | acyl carrier protein + ATP + octadecanoate (n-C18:0) => AMP + Octadecanoyl-ACP (n-C18:0ACP) + Diphosphate | cytosol | 6.2.1.20 | NRG857_14010 and NRG857_05275 | -
acyl-[acyl-carrier-protein] synthetase  (n-C12:0) | acyl carrier protein + ATP + Dodecanoate (n-C12:0) => AMP + Dodecanoyl-ACP (n-C12:0ACP) + Diphosphate | cytosol | 6.2.1. | NRG857_14010 and NRG857_05275 | -
fatty-acyl-ACP hydrolase | Dodecanoyl-ACP (n-C12:0ACP) + H2O => acyl carrier protein + Dodecanoate (n-C12:0) + H+ | cytosol | 3.1.2.21 | NRG857_01895 | -
acyl-[acyl-carrier-protein] synthetase  (n-C10:0) | acyl carrier protein + ATP + Decanoate (n-C10:0) => AMP + Decanoyl-ACP (n-C10:0ACP) + Diphosphate | cytosol | 6.2.1.20 | NRG857_14010 and NRG857_05275 | -
fatty-acyl-ACP hydrolase | Decanoyl-ACP (n-C10:0ACP) + H2O => acyl carrier protein + Decanoate (n-C10:0) + H+ | cytosol | 3.1.2.21 | NRG857_01895 | -
acyl-[acyl-carrier-protein] synthetase  (n-C8:0) | acyl carrier protein + ATP + octanoate (n-C8:0) => AMP + Octanoyl-ACP (n-C8:0ACP) + Diphosphate | cytosol | 6.2.1. | NRG857_14010 and NRG857_05275 | -
fatty-acyl-ACP hydrolase | H2O + Octanoyl-ACP (n-C8:0ACP) => acyl carrier protein + H+ + octanoate (n-C8:0) | cytosol | 3.1.2.21 | NRG857_01895 | -
enoyl-[acyl-carrier-protein] reductase (NADPH) (n-C16:1) | H+ + NADPH + trans-3-cis-9-palmitoleoyl-[acyl-carrier protein] => cis-hexadec-9-enoyl-[acyl-carrier protein] (n-C16:1) + NADP+ | cytosol | 1.3.1.10 | NRG857_06625 | -
fatty-acyl-ACP hydrolase | H2O + cis-tetradec-7-enoyl-[acyl-carrier protein] (n-C14:1) => acyl carrier protein + H+ + tetradecenoate (n-C14:1) | cytosol | 3.1.2.14 | NRG857_01895 | -
enoyl-[acyl-carrier-protein] reductase (NADPH) (n-C16:0) | H+ + NADPH + trans-Hexadec-2-enoyl-[acyl-carrier protein] => NADP+ + Palmitoyl-ACP (n-C16:0ACP) | cytosol | 1.3.1.10 | NRG857_06625 | -
enoyl-[acyl-carrier-protein] reductase (NADPH) (n-C14:0) | H+ + NADPH + trans-Tetradec-2-enoyl-[acyl-carrier protein] => Myristoyl-ACP (n-C14:0ACP) + NADP+ | cytosol | 2.3.1.86 | NRG857_06625 | -
enoyl-[acyl-carrier-protein] reductase (NADPH) (n-C12:0) | H+ + NADPH + trans-Dodec-2-enoyl-[acyl-carrier protein] => Dodecanoyl-ACP (n-C12:0ACP) + NADP+ | cytosol | 2.3.1.86 | NRG857_06625 | -
enoyl-[acyl-carrier-protein] reductase (NADPH) (n-C10:0) | H+ + NADPH + trans-Dec-2-enoyl-[acyl-carrier protein] => Decanoyl-ACP (n-C10:0ACP) + NADP+ | cytosol | 2.3.1.86 | NRG857_06625 | -
trans-2-decenoyl-ACP isomerase | trans-Dec-2-enoyl-[acyl-carrier protein] <=> cis-dec-3-enoyl-[acyl-carrier protein] (n-C10:1) | cytosol | - | NRG857_04335 | -
3-oxoacyl-[acyl-carrier-protein] synthase (n-C12:1) | cis-dec-3-enoyl-[acyl-carrier protein] (n-C10:1) + H+ + Malonyl-[acyl-carrier protein] => 3-oxo-cis-dodec-5-enoyl-[acyl-carrier protein] + acyl carrier protein + CO2 | cytosol | 2.3.1.41 | NRG857_11765 | -
3-oxoacyl-[acyl-carrier-protein] reductase (n-C12:1) | 3-oxo-cis-dodec-5-enoyl-[acyl-carrier protein] + H+ + NADPH => (R)-3-hydroxy-cis-dodec-5-enoyl-[acyl-carrier protein] + NADP+ | cytosol | 1.1.1.100 | NRG857_05270 | -
3-hydroxyacyl-[acyl-carrier-protein] dehydratase (n-C12:1) | (R)-3-hydroxy-cis-dodec-5-enoyl-[acyl-carrier protein] => H2O + trans-3-cis-5-dodecenoyl-[acyl-carrier protein] | cytosol | 4.2.1.61 | NRG857_00920 or NRG857_04335 | -
enoyl-[acyl-carrier-protein] reductase (NADH) (n-C12:1) | H+ + NADH + trans-3-cis-5-dodecenoyl-[acyl-carrier protein] => cis-dodec-5-enoyl-[acyl-carrier protein] (n-C12:1) + NAD+ | cytosol | 1.3.1.9 | NRG857_06625 | -
3-oxoacyl-[acyl-carrier-protein] synthase (n-C14:1) | cis-dodec-5-enoyl-[acyl-carrier protein] (n-C12:1) + H+ + Malonyl-[acyl-carrier protein] => 3-oxo-cis-myristol-7-eoyl-[acyl-carrier protein] + acyl carrier protein + CO2 | cytosol | 2.3.1.41 | NRG857_11765 | -
3-oxoacyl-[acyl-carrier-protein] reductase (n-C14:1) | 3-oxo-cis-myristol-7-eoyl-[acyl-carrier protein] + H+ + NADPH => (R)-3-hydroxy-cis-myristol-7-eoyl-[acyl-carrier protein] + NADP+ | cytosol | 1.1.1.100 | NRG857_05270 | -
3-hydroxyacyl-[acyl-carrier-protein] dehydratase (n-C14:1) | (R)-3-hydroxy-cis-myristol-7-eoyl-[acyl-carrier protein] => H2O + trans-3-cis-7-myristoleoyl-[acyl-carrier protein] | cytosol | 4.2.1.61 | NRG857_04335 or NRG857_00920 | -
enoyl-[acyl-carrier-protein] reductase (NADH) (n-C14:1) | H+ + NADH + trans-3-cis-7-myristoleoyl-[acyl-carrier protein] => NAD+ + cis-tetradec-7-enoyl-[acyl-carrier protein] (n-C14:1) | cytosol | 1.3.1.9 | NRG857_06625 | -
enoyl-[acyl-carrier-protein] reductase (NADPH) (n-C14:1) | H+ + NADPH + trans-3-cis-7-myristoleoyl-[acyl-carrier protein] => NADP+ + cis-tetradec-7-enoyl-[acyl-carrier protein] (n-C14:1) | cytosol | 1.3.1.10 | NRG857_06625 | -
enoyl-[acyl-carrier-protein] reductase (NADPH) (n-C12:1) | H+ + NADPH + trans-3-cis-5-dodecenoyl-[acyl-carrier protein] => cis-dodec-5-enoyl-[acyl-carrier protein] (n-C12:1) + NADP+ | cytosol | 1.3.1.10 | NRG857_06625 | -
enoyl-[acyl-carrier-protein] reductase (NADPH) (n-C8:0) | H+ + NADPH + trans-Oct-2-enoyl-[acyl-carrier protein] => NADP+ + Octanoyl-ACP (n-C8:0ACP) | cytosol | 2.3.1.86 | NRG857_06625 | -
enoyl-[acyl-carrier-protein] reductase (NADPH) (n-C6:0) | H+ + NADPH + trans-Hex-2-enoyl-[acyl-carrier protein] => Hexanoyl-ACP (n-C6:0ACP) + NADP+ | cytosol | 2.3.1.86 | NRG857_06625 | -
enoyl-[acyl-carrier-protein] reductase (NADPH) (n-C4:0) | But-2-enoyl-[acyl-carrier protein] + H+ + NADPH => Butyryl-ACP (n-C4:0ACP) + NADP+ | cytosol | 2.3.1.86 | NRG857_06625 | -
D-alanine-D-alanine ligase (reversible) | 2 D-Alanine + ATP <=> ADP + D-Alanyl-D-alanine + H+ + Phosphate | cytosol | 6.3.2.4 | NRG857_01775 or NRG857_00470 | -
UDP-N-acetylmuramoyl-L-alanyl-D-glutamyl-meso-2,6-diaminopimeloyl-D-alanyl-D-alanine synthetase | D-Alanyl-D-alanine + ATP + UDP-N-acetylmuramoyl-L-alanyl-D-gamma-glutamyl-meso-2,6-diaminopimelate => ADP + H+ + Phosphate + UDP-N-acetylmuramoyl-L-alanyl-D-glutamyl-meso-2,6-diaminopimeloyl-D-alanyl-D-alanine | cytosol | 6.3.2.10 | NRG857_00440 | -
phospho-N-acetylmuramoyl-pentapeptide-transferase (meso-2,6-diaminopimelate) | Undecaprenyl phosphate + UDP-N-acetylmuramoyl-L-alanyl-D-glutamyl-meso-2,6-diaminopimeloyl-D-alanyl-D-alanine => Undecaprenyl-diphospho-N-acetylmuramoyl-L-alanyl-D-glutamyl-meso-2,6-diaminopimeloyl-D-alanyl-D-alanine + UMP | cytosol | 2.7.8.13 | NRG857_00445 | -
UDP-N-acetylglucosamine-N-acetylmuramyl-(pentapeptide)pyrophosphoryl-undecaprenol N-acetylglucosamine transferase | UDP-N-acetyl-D-glucosamine + Undecaprenyl-diphospho-N-acetylmuramoyl-L-alanyl-D-glutamyl-meso-2,6-diaminopimeloyl-D-alanyl-D-alanine => H+ + Undecaprenyl-diphospho-N-acetylmuramoyl-(N-acetylglucosamine)-L-ala-D-glu-meso-2,6-diaminopimeloyl-D-ala-D-ala + UDP | cytosol | 2.4.1.227 | NRG857_00460 | -
Ethanolamine ammonia-lyase | Ethanolamine => Acetaldehyde + Ammonium | cytosol | 4.3.1.7 | NRG857_12220 and NRG857_12225 | -
fatty-acid-CoA ligase (decanoate transport via vectoral Co-A coupling) | ATP [cytosol] + CoA [cytosol] + Decanoate (n-C10:0) [periplasm] + H+ [periplasm] => AMP [cytosol] + Decanoyl-CoA (n-C10:0CoA) [cytosol] + H+ [cytosol] + Diphosphate [cytosol] | several | - | NRG857_09025 or NRG857_08525 | -
fatty-acid-CoA thioesterase (decanoate) | Decanoyl-CoA (n-C10:0CoA) + H2O => CoA + Decanoate (n-C10:0) + H+ | cytosol | 3.1.2.2 | NRG857_02140 | -
fatty-acid-CoA ligase (dodecanoate transport via vectoral Co-A coupling) | ATP [cytosol] + CoA [cytosol] + Dodecanoate (n-C12:0) [periplasm] + H+ [periplasm] => AMP [cytosol] + Dodecanoyl-CoA (n-C12:0CoA) [cytosol] + H+ [cytosol] + Diphosphate [cytosol] | several | - | NRG857_08525 or NRG857_09025 | -
fatty-acid-CoA thioesterase (dodecanoate) | Dodecanoyl-CoA (n-C12:0CoA) + H2O => CoA + Dodecanoate (n-C12:0) + H+ | cytosol | 3.1.2.2 | NRG857_02140 | -
fatty-acid-CoA ligase (tetradecanoate transport via vectoral Co-A coupling) | ATP [cytosol] + CoA [cytosol] + H+ [periplasm] + tetradecanoate (n-C14:0) [periplasm] => AMP [cytosol] + H+ [cytosol] + Diphosphate [cytosol] + Tetradecanoyl-CoA (n-C14:0CoA) [cytosol] | several | - | NRG857_08525 or NRG857_09025 | -
fatty-acid-CoA thioesterase (tetradecanoate) | H2O + Tetradecanoyl-CoA (n-C14:0CoA) => CoA + H+ + tetradecanoate (n-C14:0) | cytosol | 3.1.2.2 | NRG857_02140 | -
fatty-acid-CoA ligase (tetradecenoate transport via vectoral Co-A coupling) | ATP [cytosol] + CoA [cytosol] + H+ [periplasm] + tetradecenoate (n-C14:1) [periplasm] => AMP [cytosol] + H+ [cytosol] + Diphosphate [cytosol] + Tetradecenoyl-CoA (n-C14:1CoA) [cytosol] | several | - | NRG857_08525 or NRG857_09025 | -
fatty-acid-CoA thioesterase (tetradecenoate) | H2O + Tetradecenoyl-CoA (n-C14:1CoA) => CoA + H+ + tetradecenoate (n-C14:1) | cytosol | - | NRG857_02140 | -
fatty-acid-CoA ligase (hexadecanoate transport via vectoral Co-A coupling) | ATP [cytosol] + CoA [cytosol] + H+ [periplasm] + Hexadecanoate (n-C16:0) [periplasm] => AMP [cytosol] + H+ [cytosol] + Palmitoyl-CoA (n-C16:0CoA) [cytosol] + Diphosphate [cytosol] | several | - | NRG857_08525 or NRG857_09025 | -
fatty-acid-CoA thioesterase (hexadecanoate) | H2O + Palmitoyl-CoA (n-C16:0CoA) => CoA + H+ + Hexadecanoate (n-C16:0) | cytosol | 3.1.2.2, 3.1.2.22 | NRG857_02140 | -
fatty-acid-CoA ligase (hexadecenoate transport via vectoral Co-A coupling) | ATP [cytosol] + CoA [cytosol] + H+ [periplasm] + Hexadecenoate (n-C16:1) [periplasm] => AMP [cytosol] + H+ [cytosol] + Hexadecenoyl-CoA (n-C16:1CoA) [cytosol] + Diphosphate [cytosol] | several | - | NRG857_09025 or NRG857_08525 | -
fatty-acid-CoA thioesterase (hexadecenoate) | H2O + Hexadecenoyl-CoA (n-C16:1CoA) => CoA + H+ + Hexadecenoate (n-C16:1) | cytosol | - | NRG857_02140 | -
fatty-acid-CoA ligase (octadecanoate transport via vectoral Co-A coupling) | ATP [cytosol] + CoA [cytosol] + H+ [periplasm] + octadecanoate (n-C18:0) [periplasm] => AMP [cytosol] + H+ [cytosol] + Diphosphate [cytosol] + Stearoyl-CoA (n-C18:0CoA) [cytosol] | several | - | NRG857_08525 or NRG857_09025 | -
fatty-acid-CoA thioesterase (octadecanoate) | H2O + Stearoyl-CoA (n-C18:0CoA) => CoA + H+ + octadecanoate (n-C18:0) | cytosol | 3.1.2.2 | NRG857_02140 | -
fatty-acid-CoA ligase (octadecenoate transport via vectoral Co-A coupling) | ATP [cytosol] + CoA [cytosol] + H+ [periplasm] + octadecenoate (n-C18:1) [periplasm] => AMP [cytosol] + H+ [cytosol] + Octadecenoyl-CoA (n-C18:1CoA) [cytosol] + Diphosphate [cytosol] | several | - | NRG857_09025 or NRG857_08525 | -
fatty-acid-CoA thioesterase (octadecenoate) | H2O + Octadecenoyl-CoA (n-C18:1CoA) => CoA + H+ + octadecenoate (n-C18:1) | cytosol | - | NRG857_02140 | -
fatty-acid-CoA ligase (hexanoate transport via vectoral Co-A coupling) | ATP [cytosol] + CoA [cytosol] + H+ [periplasm] + Hexanoate (n-C6:0) [periplasm] => AMP [cytosol] + H+ [cytosol] + Hexanoyl-CoA (n-C6:0CoA) [cytosol] + Diphosphate [cytosol] | several | - | NRG857_09025 or NRG857_08525 | -
fatty-acid-CoA thioesterase (hexanoate) | H2O + Hexanoyl-CoA (n-C6:0CoA) => CoA + H+ + Hexanoate (n-C6:0) | cytosol | - | NRG857_02140 | -
fatty-acid-CoA ligase (octanoate transport via vectoral Co-A coupling) | ATP [cytosol] + CoA [cytosol] + H+ [periplasm] + octanoate (n-C8:0) [periplasm] => AMP [cytosol] + H+ [cytosol] + Octanoyl-CoA (n-C8:0CoA) [cytosol] + Diphosphate [cytosol] | several | - | NRG857_09025 or NRG857_08525 | -
fatty-acid-CoA thioesterase (octanoate) | H2O + Octanoyl-CoA (n-C8:0CoA) => CoA + H+ + octanoate (n-C8:0) | cytosol | - | NRG857_02140 | -
glucosamine-1-phosphate N-acetyltransferase | Acetyl-CoA + D-Glucosamine 1-phosphate => N-Acetyl-D-glucosamine 1-phosphate + CoA + H+ | cytosol | 2.3.1.157, 2.3.1.4 | NRG857_18575 | -
UDP-N-acetylglucosamine diphosphorylase | N-Acetyl-D-glucosamine 1-phosphate + H+ + UTP => Diphosphate + UDP-N-acetyl-D-glucosamine | cytosol | 2.7.7.23 | NRG857_18575 | -
UDP-N-acetylglucosamine:undecaprenylphosphate N-acetylglucosamine -1-phosphate transferase | UDP-N-acetyl-D-glucosamine + Undecaprenyl phosphate => UMP + Undecaprenyl diphospho N-acetyl-glucosamine | cytosol | - | NRG857_18795 | -
UDP-N-acetyl-D-mannosaminuronic acid transferase | UDP-N-acetyl-D-mannosaminouronate + Undecaprenyl diphospho N-acetyl-glucosamine => H+ + UDP + Undecaprenyl-diphospho-N-acetylglucosamine-N-acetylmannosaminuronate | cytosol | 2.4.1.180 | NRG857_18850 | -
dTDP-N-4-acetamido-4,6-dideoxy-D-galactose transferase | dTDP-4-acetamido-4,6-dideoxy-D-galactose + Undecaprenyl-diphospho-N-acetylglucosamine-N-acetylmannosaminuronate => dTDP + H+ + Undecaprenyl-diphospho N-acetylglucosamine-N-acetylmannosaminuronate-N-acetamido-4,6-dideoxy-D-galactose | cytosol | 2.4.1.325 | NRG857_18840 | -
UDP-N-acetylglucosamine 2-epimerase | UDP-N-acetyl-D-glucosamine <=> UDP-N-acetyl-D-mannosamine | cytosol | 5.1.3.14 | NRG857_18805 | -
UDP-N-acetyl-D-mannosamine oxidoreductase | H2O + 2 NAD+ + UDP-N-acetyl-D-mannosamine => 3 H+ + 2 NADH + UDP-N-acetyl-D-mannosaminouronate | cytosol | 1.1.1.336 | NRG857_18810 | -
UDP-N-acetylglucosamine 1-carboxyvinyltransferase | Phosphoenolpyruvate + UDP-N-acetyl-D-glucosamine => Phosphate + UDP-N-acetyl-3-O-(1-carboxyvinyl)-D-glucosamine | cytosol | 2.5.1.7 | NRG857_15815 | -
UDP-N-acetylenolpyruvoylglucosamine reductase | H+ + NADPH + UDP-N-acetyl-3-O-(1-carboxyvinyl)-D-glucosamine => NADP+ + UDP-N-acetylmuramate | cytosol | 1.3.1.98 | NRG857_19845 | -
UDP-N-acetylmuramoyl-L-alanine synthetase | L-Alanine + ATP + UDP-N-acetylmuramate => ADP + H+ + Phosphate + UDP-N-acetylmuramoyl-L-alanine | cytosol | 6.3.2.8 | NRG857_00465 | -
UDP-N-acetylmuramoyl-L-alanyl-D-glutamate synthetase | ATP + D-Glutamate + UDP-N-acetylmuramoyl-L-alanine => ADP + H+ + Phosphate + UDP-N-acetylmuramoyl-L-alanyl-D-glutamate | cytosol | 6.3.2.9 | NRG857_00450 | -
UDP-N-acetylmuramoyl-L-alanyl-D-glutamyl-meso-2,6-diaminopimelate synthetase | meso-2,6-Diaminoheptanedioate + ATP + UDP-N-acetylmuramoyl-L-alanyl-D-glutamate => ADP + H+ + Phosphate + UDP-N-acetylmuramoyl-L-alanyl-D-gamma-glutamyl-meso-2,6-diaminopimelate | cytosol | 6.3.2.13 | NRG857_00435 | -
glucose-1-phosphate thymidylyltransferase | dTTP + D-Glucose 1-phosphate + H+ => dTDPglucose + Diphosphate | cytosol | 2.7.7.24 | NRG857_18820 | -
dTDPglucose 4,6-dehydratase | dTDPglucose => dTDP-4-dehydro-6-deoxy-D-glucose + H2O | cytosol | 4.2.1.46 | NRG857_18815 | -
dTDP-4-amino-4,6-dideoxy-D-glucose transaminase | dTDP-4-dehydro-6-deoxy-D-glucose + L-Glutamate => 2-Oxoglutarate + dTDP-4-amino-4,6-dideoxy-D-galactose | cytosol | 2.6.1.59 | NRG857_18830 | -
dTDP-4-amino-4,6-dideoxy-D-glucose acetyltransferase | Acetyl-CoA + dTDP-4-amino-4,6-dideoxy-D-galactose => CoA + dTDP-4-acetamido-4,6-dideoxy-D-galactose + H+ | cytosol | 2.3.1.210 | NRG857_18825 | -
UTP-glucose-1-phosphate uridylyltransferase (irreversible) | D-Glucose 1-phosphate + H+ + UTP => Diphosphate + UDPglucose | cytosol | 2.7.7.64, 2.7.7.9 | NRG857_06350 | -
UDPglucose 6-dehydrogenase | H2O + 2 NAD+ + UDPglucose => 3 H+ + 2 NADH + UDP-D-glucuronate | cytosol | 1.1.1.22 | NRG857_10340 | -
glutamine-fructose-6-phosphate transaminase | D-Fructose 6-phosphate + L-Glutamine => D-Glucosamine 6-phosphate + L-Glutamate | cytosol | 2.6.1.16 | NRG857_18570 | -
phosphoglucosamine mutase | D-Glucosamine 1-phosphate <=> D-Glucosamine 6-phosphate | cytosol | 5.4.2.10 | NRG857_15750 | -
glutamate racemase | D-Glutamate <=> L-Glutamate | cytosol | 5.1.1.3 | NRG857_19840 | -
myo-inositol 1-phosphatase | H2O + 1D-myo-Inositol 1-phosphate => myo-Inositol + Phosphate | cytosol | 3.1.3.25 | NRG857_12605 | -
undecaprenyl-diphosphatase | H2O + Undecaprenyl diphosphate => H+ + Phosphate + Undecaprenyl phosphate | cytosol | - | NRG857_03785 or NRG857_06570 or NRG857_15225 | -
Undecaprenyl phosphate 4-amino-4-deoxy L-arabinose synthase | Undecaprenyl phosphate + uridine 5''-diphospho-{beta}-4-deoxy-4-amino-L-arabinose => undecaprenyl phosphate-4-amino-4-deoxy-L-arabinose + UDP | cytosol | - | NRG857_11430 | -
undecaprenyl-diphosphatase (periplasm) | H2O + Undecaprenyl diphosphate => H+ + Phosphate + Undecaprenyl phosphate | periplasm | - | NRG857_06570 or NRG857_15225 or NRG857_03785 | -
GDP-4-dehydro-6-deoxy-D-mannose epimerase | GDP-4-dehydro-6-deoxy-D-mannose => GDP-4-oxo-L-fucose | cytosol | 5 | NRG857_10435 | -
GDP-4-oxo-L-fucose reductase | GDP-4-oxo-L-fucose + H+ + NADPH => GDP-L-fucose + NADP+ | cytosol | 1.1.1.271 | NRG857_10435 | -
GDP-mannose mannosyl hydrolase | GDP-D-mannose + H2O => GDP + H+ + D-Mannose | cytosol | - | NRG857_10430 | -
GDP-mannose phyrophosphatase | GDP-D-mannose + H2O => GMP + 2 H+ + D-Mannose 1-phosphate | cytosol | 3.6.1.-, 3.6.1.21 | NRG857_12310 | -
mannose-1-phosphate guanylyltransferase (GDP) | GDP + H+ + D-Mannose 1-phosphate => GDP-D-mannose + Phosphate | cytosol | 2.7.7.22 | NRG857_10420 | -
GDP-D-mannose dehydratase | GDP-D-mannose => GDP-4-dehydro-6-deoxy-D-mannose + H2O | cytosol | 4.2.1.47 | NRG857_10440 | -

Subsystem: Cell Envelope Biosynthesis